Transport in Limosilactobacillus ingluviei DSM 15946
Subsystem of Lactobacillus ingluviei DSM 15946 (Tjmoutinho/Lactobacillus), a genome-scale metabolic model of Limosilactobacillus ingluviei DSM 15946. It holds 85 reactions and 57 genes.
The model file names no subsystems; reactions are grouped by the subsystem or pathway that their identifiers have in BiGG, VMH, KEGG or MetaCyc, so a group may be only a fragment of its pathway.

reaction | equation | compartment | EC | gene rule | PMID
rxn10118_c: hydrogenase (ubiquinone-8: 2 protons) | 2 H+ [cytosol] + H2 [cytosol] + Ubiquinone-8 [cytosol] -> 2 H+ [extracellular] + Ubiquinol-8 [cytosol] | several | 1.18.99.1 | 1423760_._3_._peg_._1015 | -
rxn05614_c: L-methionine R-oxide transport via ABC system | H2O [cytosol] + ATP [cytosol] + L-methionine R-oxide [extracellular] -> ADP [cytosol] + Phosphate [cytosol] + H+ [cytosol] + L-methionine R-oxide [cytosol] | several | - | (1423760_._3_._peg_._65 or 1423760_._3_._peg_._74 or 1423760_._3_._peg_._798) and 1423760_._3_._peg_._72 | -
rxn10344_c: Lead (Pb+2) ABC transporter | H2O [cytosol] + ATP [cytosol] + Pb [cytosol] -> ADP [cytosol] + Phosphate [cytosol] + H+ [cytosol] + Pb [extracellular] | several | - | 1423760_._3_._peg_._1341 or 1423760_._3_._peg_._1371 or 1423760_._3_._peg_._210 or 1423760_._3_._peg_._672 | -
rxn05582_c: glycine transport in/out via proton symport | Glycine [extracellular] + H+ [extracellular] <-> Glycine [cytosol] + H+ [cytosol] | several | 2.A.3.1.- | 1423760_._3_._peg_._1256 or 1423760_._3_._peg_._383 | -
rxn05647_c: salicin transport via PEP:Pyr PTS | Phosphoenolpyruvate [cytosol] + Salicin [extracellular] <-> Pyruvate [cytosol] + Salicin-6P [cytosol] | several | - | 1423760_._3_._peg_._408 or 1423760_._3_._peg_._686 | -
rxn05569_c: D-glucosamine transport via PEP:Pyr PTS | Phosphoenolpyruvate [cytosol] + GLUM [extracellular] <-> Pyruvate [cytosol] + D-Glucosamine phosphate [cytosol] | several | - | 1423760_._3_._peg_._408 or 1423760_._3_._peg_._686 | -
rxn05560_c: D-fructose transport via PEP:Pyr PTS | Phosphoenolpyruvate [cytosol] + D-Fructose [extracellular] <-> Pyruvate [cytosol] + D-fructose-1-phosphate [cytosol] | several | - | 1423760_._3_._peg_._408 or 1423760_._3_._peg_._686 | -
rxn05617_c: mannitol transport via PEP:Pyr PTS | Phosphoenolpyruvate [cytosol] + D-Mannitol [extracellular] <-> Pyruvate [cytosol] + D-mannitol-1-phosphate [cytosol] | several | - | 1423760_._3_._peg_._408 or 1423760_._3_._peg_._686 | -
rxn05607_c: maltose transport via PEP:Pyr PTS | Phosphoenolpyruvate [cytosol] + Maltose [extracellular] <-> Pyruvate [cytosol] + maltose-6-phosphate [cytosol] | several | - | 1423760_._3_._peg_._408 or 1423760_._3_._peg_._686 | -
rxn05655_c: sucrose transport via PEP:Pyr PTS | Phosphoenolpyruvate [cytosol] + Sucrose [extracellular] <-> Pyruvate [cytosol] + 6-Phosphosucrose [cytosol] | several | - | (1423760_._3_._peg_._408 or 1423760_._3_._peg_._686) and 1423760_._3_._peg_._2120 and 1423760_._3_._peg_._2120 | -
rxn05567_c: Galactitol transport via PEP:Pyr PTS | Phosphoenolpyruvate [cytosol] + Dulcose [extracellular] <-> Pyruvate [cytosol] + Galactitol 1-phosphate [cytosol] | several | - | 1423760_._3_._peg_._408 or 1423760_._3_._peg_._686 | -
rxn05485_c: N-Acetyl-D-glucosamine transport via PEP:Pyr PTS | Phosphoenolpyruvate [cytosol] + N-Acetyl-D-glucosamine [extracellular] <-> Pyruvate [cytosol] + N-Acetyl-D-glucosamine 6-phosphate [cytosol] | several | - | 1423760_._3_._peg_._408 or 1423760_._3_._peg_._686 | -
rxn05501_c: arbutin transport via PEP:Pyr PTS | Phosphoenolpyruvate [cytosol] + Ursin [extracellular] <-> Pyruvate [cytosol] + Arbutin-6P [cytosol] | several | - | 1423760_._3_._peg_._408 or 1423760_._3_._peg_._686 | -
rxn10184_c: D-sorbitol transport via PEP:Pyr PTS | Phosphoenolpyruvate [cytosol] + Sorbitol [extracellular] <-> Pyruvate [cytosol] + Sorbitol 6-phosphate [cytosol] | several | - | 1423760_._3_._peg_._408 or 1423760_._3_._peg_._686 | -
rxn05610_c: D-mannose transport via PEP:Pyr PTS | Phosphoenolpyruvate [cytosol] + D-Mannose [extracellular] <-> Pyruvate [cytosol] + D-mannose-6-phosphate [cytosol] | several | - | 1423760_._3_._peg_._1311 or ((1423760_._3_._peg_._408 or 1423760_._3_._peg_._686) and 1423760_._3_._peg_._1312 and 1423760_._3_._peg_._1313 and 1423760_._3_._peg_._1313) | -
rxn05226_c: D-glucose transport via PEP:Pyr PTS | D-Glucose [extracellular] + Phosphoenolpyruvate [cytosol] <-> Pyruvate [cytosol] + D-glucose-6-phosphate [cytosol] | several | - | 1423760_._3_._peg_._408 or 1423760_._3_._peg_._686 | -
rxn02005_c: trehalose transport via PEP:Pyr PTS | Phosphoenolpyruvate [cytosol] + TRHL [extracellular] <-> Pyruvate [cytosol] + Trehalose 6-phosphate [cytosol] | several | - | (1423760_._3_._peg_._408 or 1423760_._3_._peg_._686) and 1423760_._3_._peg_._813 and 1423760_._3_._peg_._813 | -
rxn05516_c: Cadmium-translocating P-type ATPase | H2O [cytosol] + ATP [cytosol] + Cd2+ [cytosol] -> ADP [cytosol] + Phosphate [cytosol] + H+ [cytosol] + Cd2+ [extracellular] | several | 3.6.3.3, 3.6.3.46, 3.A.3.-.- | 1423760_._3_._peg_._1341 or 1423760_._3_._peg_._1371 or 1423760_._3_._peg_._210 or 1423760_._3_._peg_._672 | -
rxn05319_c: H2Ot5 | H2O [cytosol] -> H2O [extracellular] | several | - | - | -
rxn05298_c: Na+/glutamate symport | L-Glutamate [extracellular] + Na+ [extracellular] <-> L-Glutamate [cytosol] + Na+ [cytosol] | several | - | 1423760_._3_._peg_._782 | -
rxn05578_c: glycerol-3-phosphate transport in via proton symport | H+ [extracellular] + Glycerol-3-phosphate [extracellular] <-> H+ [cytosol] + Glycerol-3-phosphate [cytosol] | several | - | 1423760_._3_._peg_._410 | -
rxn05500_c: L-arabinose transport via proton symport | H+ [extracellular] + L-Arabinose [extracellular] <-> H+ [cytosol] + L-Arabinose [cytosol] | several | - | 1423760_._3_._peg_._695 | -
rxn05571_c: D-gluconate transport via proton symport, reversible | H+ [extracellular] + GLCN [extracellular] <-> H+ [cytosol] + GLCN [cytosol] | several | - | 1423760_._3_._peg_._632 | -
rxn05466_c: Ammonia transport via diffusion | NH3 [extracellular] <-> NH3 [cytosol] | several | - | 1423760_._3_._peg_._2036 | -
rxn10131_c: arginine/ornithine antiporter | L-Arginine [extracellular] + Ornithine [cytosol] <-> L-Arginine [cytosol] + Ornithine [extracellular] | several | - | 1423760_._3_._peg_._127 or 1423760_._3_._peg_._1992 or 1423760_._3_._peg_._682 | -
rxn05555_c: iron (II) transport via ABC system | H2O [cytosol] + ATP [cytosol] + Fe2+ [extracellular] -> ADP [cytosol] + Phosphate [cytosol] + H+ [cytosol] + Fe2+ [cytosol] | several | - | 1423760_._3_._peg_._1836 | -
rxn10181_c: NMN permease | Nicotinamide ribonucleotide [extracellular] <-> Nicotinamide ribonucleotide [cytosol] | several | - | 1423760_._3_._peg_._1285 | -
rxn05145_c: phosphate-transporting ATPase | H2O [cytosol] + ATP [cytosol] + Phosphate [extracellular] <-> ADP [cytosol] + 2 Phosphate [cytosol] + H+ [cytosol] | several | 3.6.3.27, 3.A.1.7.-, 7.3.2.1 | 1423760_._3_._peg_._1258 and 1423760_._3_._peg_._1259 and 1423760_._3_._peg_._1260 and 1423760_._3_._peg_._1261 | -
rxn05219_c: nonpolar-amino-acid-transporting ATPase | H2O [cytosol] + ATP [cytosol] + L-Methionine [extracellular] -> ADP [cytosol] + Phosphate [cytosol] + L-Methionine [cytosol] + H+ [cytosol] | several | 3.6.3.22 | (1423760_._3_._peg_._65 or 1423760_._3_._peg_._74 or 1423760_._3_._peg_._798) and 1423760_._3_._peg_._72 | -
rxn10113_c: cytochrome oxidase bo3 (ubiquinol-8: 2.5 protons) | 0.5 O2 [cytosol] + 2.5 H+ [cytosol] + Ubiquinol-8 [cytosol] -> H2O [cytosol] + 2.5 H+ [extracellular] + Ubiquinone-8 [cytosol] | several | - | 1423760_._3_._peg_._1014 and 1423760_._3_._peg_._1015 | -
rxn05150_c: zinc transport via ABC system | H2O [cytosol] + ATP [cytosol] + Zn2+ [extracellular] -> ADP [cytosol] + Phosphate [cytosol] + Zn2+ [cytosol] + H+ [cytosol] | several | 3.A.1.15.-, 7.2.2.s | 1423760_._3_._peg_._248 | -
rxn05649_c: D-serine transport via proton symport | H+ [extracellular] + D-Serine [extracellular] <-> H+ [cytosol] + D-Serine [cytosol] | several | 2.A.3.1.- | 1423760_._3_._peg_._1256 or 1423760_._3_._peg_._383 | -
rxn05307_c: SERt2 | L-Serine [extracellular] + H+ [extracellular] <-> L-Serine [cytosol] + H+ [cytosol] | several | 2.A.42.-.- | 1423760_._3_._peg_._1256 or 1423760_._3_._peg_._383 | -
rxn05671_c: D-xylose transport in via proton symport | H+ [extracellular] + Xylose [extracellular] <-> H+ [cytosol] + Xylose [cytosol] | several | - | 1423760_._3_._peg_._695 or 1423760_._3_._peg_._570 or 1423760_._3_._peg_._1891 | -
rxn05183_c: D-methionine transport via ABC system | H2O [cytosol] + ATP [cytosol] + D-Methionine [extracellular] -> ADP [cytosol] + Phosphate [cytosol] + H+ [cytosol] + D-Methionine [cytosol] | several | 7.4.2.j | (1423760_._3_._peg_._65 or 1423760_._3_._peg_._74 or 1423760_._3_._peg_._798) and 1423760_._3_._peg_._72 | -
rxn05193_c: Butyro-betaine ABC transport | H2O [cytosol] + ATP [cytosol] + Butyro-betaine [extracellular] -> ADP [cytosol] + Phosphate [cytosol] + H+ [cytosol] + Butyro-betaine [cytosol] | several | - | 1423760_._3_._peg_._388 and 1423760_._3_._peg_._388 and 1423760_._3_._peg_._389 | -
rxn05202_c: Xanthine ion-coupled transport | H+ [extracellular] + XAN [extracellular] <-> H+ [cytosol] + XAN [cytosol] | several | 2.A.40.-.- | 1423760_._3_._peg_._1530 | -
rxn05682_c: allantoin transport in via proton symport | H+ [extracellular] + Allantoin [extracellular] <-> H+ [cytosol] + Allantoin [cytosol] | several | - | 1423760_._3_._peg_._1641 | -
rxn05645_c: riboflavin transport in via proton symport | H+ [extracellular] + Riboflavin [extracellular] <-> H+ [cytosol] + Riboflavin [cytosol] | several | - | 1423760_._3_._peg_._2019 | -
rxn05494_c: D-alanine transport via proton symport | H+ [extracellular] + D-Alanine [extracellular] <-> H+ [cytosol] + D-Alanine [cytosol] | several | 2.A.3.1.- | (1423760_._3_._peg_._1256 or 1423760_._3_._peg_._383) or (1423760_._3_._peg_._1256 or 1423760_._3_._peg_._383) | -
rxn05566_c: D-galactose transport in via proton symport | H+ [extracellular] + Galactose [extracellular] <-> H+ [cytosol] + Galactose [cytosol] | several | - | 1423760_._3_._peg_._695 or 1423760_._3_._peg_._576 | -
rxn05527_c: cytosine transport in via proton symport | H+ [extracellular] + Cytosine [extracellular] <-> H+ [cytosol] + Cytosine [cytosol] | several | - | 1423760_._3_._peg_._1641 | -
rxn09657_c: Thiamine transporter | H+ [extracellular] + Thiamin [extracellular] <-> H+ [cytosol] + Thiamin [cytosol] | several | - | 1423760_._3_._peg_._1641 | -
rxn09674_c: L-lysine reversible transport via proton symport | L-Lysine [extracellular] + H+ [extracellular] <-> L-Lysine [cytosol] + H+ [cytosol] | several | - | 1423760_._3_._peg_._1458 or 1423760_._3_._peg_._639 | -
rxn05181_c: Glycine betaine transport via ABC system | H2O [cytosol] + ATP [cytosol] + BET [extracellular] -> ADP [cytosol] + Phosphate [cytosol] + H+ [cytosol] + BET [cytosol] | several | 3.A.1.12.- | (1423760_._3_._peg_._388 and 1423760_._3_._peg_._388 and 1423760_._3_._peg_._389) or 1423760_._3_._peg_._389 | -
rxn05195_c: ATP phosphohydrolase (ferric-ion-transporting) | H2O [cytosol] + ATP [cytosol] + fe3 [extracellular] -> ADP [cytosol] + Phosphate [cytosol] + H+ [cytosol] + fe3 [cytosol] | several | 3.6.3.30, 7.2.2.e | - | -
rxn05209_c: Proton sodium antiport | H+ [cytosol] + Na+ [extracellular] <-> H+ [extracellular] + Na+ [cytosol] | several | - | 1423760_._3_._peg_._284 or 1423760_._3_._peg_._1317 or (1423760_._3_._peg_._1317 and 1423760_._3_._peg_._68) | -
rxn05618_c: manganese transport in via proton symport | Mn2+ [extracellular] + H+ [extracellular] -> Mn2+ [cytosol] + H+ [cytosol] | several | 2.A.55.-.- | 1423760_._3_._peg_._747 | -
rxn10474_c: cobalt transport in/out via permease (no H+) | Co2+ [cytosol] <-> Co2+ [extracellular] | several | - | 1423760_._3_._peg_._369 | -
rxn05504_c: arsenobetaine transport in via ABC system | H2O [cytosol] + ATP [cytosol] + ARSENOBETAINE [extracellular] -> ADP [cytosol] + Phosphate [cytosol] + H+ [cytosol] + ARSENOBETAINE [cytosol] | several | - | 1423760_._3_._peg_._388 and 1423760_._3_._peg_._388 and 1423760_._3_._peg_._389 | -
rxn05613_c: L-methionine S-oxide transport via ABC system | H2O [cytosol] + ATP [cytosol] + L-Methionine S-oxide [extracellular] -> ADP [cytosol] + Phosphate [cytosol] + H+ [cytosol] + L-Methionine S-oxide [cytosol] | several | - | (1423760_._3_._peg_._65 or 1423760_._3_._peg_._74 or 1423760_._3_._peg_._798) and 1423760_._3_._peg_._72 | -
rxn10473_c: chlorideion transport out via diffusion | Cl- [cytosol] <-> Cl- [extracellular] | several | - | 1423760_._3_._peg_._2136 | -
rxn05493_c: Transport of a-ketoglutarate, extracellular | 2-Oxoglutarate [extracellular] + H+ [extracellular] <-> 2-Oxoglutarate [cytosol] + H+ [cytosol] | several | 2.A.1.6.- | 1423760_._3_._peg_._705 | -
rxn10343_c: Mercury (Hg+2) ABC transporter | H2O [cytosol] + ATP [cytosol] + Hg2+ [cytosol] -> ADP [cytosol] + Phosphate [cytosol] + H+ [cytosol] + Hg2+ [extracellular] | several | - | 1423760_._3_._peg_._1341 or 1423760_._3_._peg_._1371 or 1423760_._3_._peg_._210 or 1423760_._3_._peg_._672 | -
rxn10806_c: cytochrome oxidase bd (menaquinol-8: 2 protons) | 0.5 O2 [cytosol] + 2 H+ [cytosol] + Menaquinol 8 [cytosol] -> H2O [cytosol] + 2 H+ [extracellular] + Menaquinone 8 [cytosol] | several | - | 1423760_._3_._peg_._1015 or 1423760_._3_._peg_._1014 | -
rxn05201_c: Hypoxanthine ion-coupled transport | H+ [extracellular] + HYXN [extracellular] <-> H+ [cytosol] + HYXN [cytosol] | several | - | 1423760_._3_._peg_._764 | -
rxn05192_c: Crotono-betaine ABC transport | H2O [cytosol] + ATP [cytosol] + crotonobetaine [extracellular] -> ADP [cytosol] + Phosphate [cytosol] + H+ [cytosol] + crotonobetaine [cytosol] | several | - | 1423760_._3_._peg_._388 and 1423760_._3_._peg_._388 and 1423760_._3_._peg_._389 | -
rxn05468_c: O2 transport via diffusion | O2 [extracellular] <-> O2 [cytosol] | several | - | - | -
rxn05197_c: Uracil permease | H+ [extracellular] + Uracil [extracellular] <-> H+ [cytosol] + Uracil [cytosol] | several | 2.A.40.-.- | 1423760_._3_._peg_._1641 or 1423760_._3_._peg_._461 | -
rxn05155_c: ATP phosphohydrolase (polar-amino-acid-importing) | H2O [cytosol] + ATP [cytosol] + L-Glutamine [extracellular] -> ADP [cytosol] + Phosphate [cytosol] + L-Glutamine [cytosol] + H+ [cytosol] | several | 3.6.3.21, 7.4.2.1 | 1423760_._3_._peg_._384 | -
rxn05206_c: Potassium uptake | K+ [extracellular] <-> K+ [cytosol] | several | 1.A.1.-.- | 1423760_._3_._peg_._542 | -
rxn05177_c: thiamine transport via ABC system | H2O [cytosol] + ATP [cytosol] + Thiamin [extracellular] -> ADP [cytosol] + Phosphate [cytosol] + H+ [cytosol] + Thiamin [cytosol] | several | 7.6.2.p | 1423760_._3_._peg_._1319 and 1423760_._3_._peg_._1320 | -
rxn05467_c: CO2 transporter via diffusion | CO2 [extracellular] <-> CO2 [cytosol] | several | - | - | -
rxn12549_c: 4-Hydroxybenzoate transport via proton symport | H+ [extracellular] + 4-Hydroxybenzoate [extracellular] -> H+ [cytosol] + 4-Hydroxybenzoate [cytosol] | several | - | - | -
rxn05301_c: TYRt6 | H+ [extracellular] + L-Tyrosine [extracellular] -> H+ [cytosol] + L-Tyrosine [cytosol] | several | 2.A.3.1.- | - | -
rxn05514_c: calcium transport in/out via proton antiporter | Ca2+ [extracellular] + H+ [cytosol] -> Ca2+ [cytosol] + H+ [extracellular] | several | 2.A.19.-.- | - | -
rxn05179_c: nonpolar-amino-acid-transporting ATPase | H2O [cytosol] + ATP [cytosol] + L-Isoleucine [extracellular] -> ADP [cytosol] + Phosphate [cytosol] + H+ [cytosol] + L-Isoleucine [cytosol] | several | 3.6.3.22 | - | -
rxn05306_c: PHEt6 | L-Phenylalanine [extracellular] + H+ [extracellular] -> L-Phenylalanine [cytosol] + H+ [cytosol] | several | 2.A.3.1.- | - | -
rxn05663_c: L-tryptophan transport in via proton symport | L-Tryptophan [extracellular] + H+ [extracellular] -> L-Tryptophan [cytosol] + H+ [cytosol] | several | 2.A.3.1.- | - | -
rxn05175_c: spermidine transport via ABC system | H2O [cytosol] + ATP [cytosol] + Spermidine [extracellular] -> ADP [cytosol] + Phosphate [cytosol] + H+ [cytosol] + Spermidine [cytosol] | several | 3.6.3.31 | - | -
rxn10161_c: Octadecanoate transport via proton symport | H+ [extracellular] + ocdca [extracellular] -> H+ [cytosol] + ocdca [cytosol] | several | - | - | -
rxn05161_c: nonpolar-amino-acid-transporting ATPase | H2O [cytosol] + ATP [cytosol] + L-Leucine [extracellular] -> ADP [cytosol] + Phosphate [cytosol] + H+ [cytosol] + L-Leucine [cytosol] | several | 3.6.3.22 | - | -
rxn05164_c: ATP phosphohydrolase (polar-amino-acid-importing) | H2O [cytosol] + ATP [cytosol] + L-Histidine [extracellular] -> ADP [cytosol] + Phosphate [cytosol] + H+ [cytosol] + L-Histidine [cytosol] | several | 3.6.3.21 | - | -
rxn05168_c: nonpolar-amino-acid-transporting ATPase | H2O [cytosol] + ATP [cytosol] + L-Valine [extracellular] -> ADP [cytosol] + Phosphate [cytosol] + H+ [cytosol] + L-Valine [cytosol] | several | 3.6.3.22 | - | -
rxn05651_c: sulfate transport in via proton symport | Sulfate [extracellular] + H+ [extracellular] -> Sulfate [cytosol] + H+ [cytosol] | several | 2.A.53.-.- | - | -
rxn05176_c: thiosulfate transport via ABC system | H2O [cytosol] + ATP [cytosol] + H2S2O3 [extracellular] -> ADP [cytosol] + Phosphate [cytosol] + H+ [cytosol] + H2S2O3 [cytosol] | several | 3.6.3.25, 7.3.2.d | - | -
rxn10832_c: CoA transporter | CoA [extracellular] -> CoA [cytosol] | several | - | - | -
rxn05519_c: chorismate transport in/out via proton symport | H+ [extracellular] + Chorismate [extracellular] -> H+ [cytosol] + Chorismate [cytosol] | several | - | - | -
rxn05148_c: Heme transport via ABC system | H2O [cytosol] + ATP [cytosol] + Heme [extracellular] -> ADP [cytosol] + Phosphate [cytosol] + Heme [cytosol] + H+ [cytosol] | several | - | - | -
rxn05255_c: folate transport via proton simport | H+ [extracellular] + Folate [extracellular] -> H+ [cytosol] + Folate [cytosol] | several | - | - | -
rxn09677_c: oxidized glutathione irreversible uniport | Oxidized glutathione [extracellular] -> Oxidized glutathione [cytosol] | several | - | - | -
rxn10481_c: Copper transport via ABC system | H2O [cytosol] + ATP [cytosol] + Cu2+ [extracellular] -> ADP [cytosol] + Phosphate [cytosol] + Cu2+ [cytosol] + H+ [cytosol] | several | - | 1423760_._3_._peg_._1341 or 1423760_._3_._peg_._1371 or 1423760_._3_._peg_._210 or 1423760_._3_._peg_._672 | -
rxn05528_c: Copper-transporting ATPase | H2O [cytosol] + ATP [cytosol] + Cu2+ [cytosol] -> ADP [cytosol] + Phosphate [cytosol] + Cu2+ [extracellular] + H+ [cytosol] | several | 3.6.3.-, 3.6.3.4, 3.A.3.-.- | 1423760_._3_._peg_._1341 or 1423760_._3_._peg_._1371 or 1423760_._3_._peg_._210 or 1423760_._3_._peg_._672 | -
rxn10571_c: Mg2+-importing ATPase | H2O [cytosol] + ATP [cytosol] + Mg [extracellular] -> ADP [cytosol] + Phosphate [cytosol] + H+ [cytosol] + Mg [cytosol] | several | 3.6.3.2, 7.2.2.m | - | -
rxn05616_c: magnesium transport in/out via permease (no H+) | Mg [cytosol] <-> Mg [extracellular] | several | 1.A.35.-.- | 1423760_._3_._peg_._369 | -

Genes: 1423760_._3_._peg_._1015, 1423760_._3_._peg_._65, 1423760_._3_._peg_._74, 1423760_._3_._peg_._798, 1423760_._3_._peg_._72, 1423760_._3_._peg_._1341, 1423760_._3_._peg_._1371, 1423760_._3_._peg_._210, 1423760_._3_._peg_._672, 1423760_._3_._peg_._1256, 1423760_._3_._peg_._383, 1423760_._3_._peg_._408, 1423760_._3_._peg_._686, 1423760_._3_._peg_._782, 1423760_._3_._peg_._410, 1423760_._3_._peg_._695, 1423760_._3_._peg_._632, 1423760_._3_._peg_._2036, 1423760_._3_._peg_._127, 1423760_._3_._peg_._1992, 1423760_._3_._peg_._682, 1423760_._3_._peg_._1836, 1423760_._3_._peg_._1285, 1423760_._3_._peg_._1258, 1423760_._3_._peg_._1259, 1423760_._3_._peg_._1260, 1423760_._3_._peg_._1261, 1423760_._3_._peg_._1014, 1423760_._3_._peg_._248, 1423760_._3_._peg_._2120, 1423760_._3_._peg_._570, 1423760_._3_._peg_._1891, 1423760_._3_._peg_._388, 1423760_._3_._peg_._389, 1423760_._3_._peg_._1530, 1423760_._3_._peg_._1641, 1423760_._3_._peg_._2019, 1423760_._3_._peg_._576, 1423760_._3_._peg_._1311, 1423760_._3_._peg_._1312, 1423760_._3_._peg_._1313, 1423760_._3_._peg_._1458, 1423760_._3_._peg_._639, 1423760_._3_._peg_._284, 1423760_._3_._peg_._1317, 1423760_._3_._peg_._68, 1423760_._3_._peg_._747, 1423760_._3_._peg_._369, 1423760_._3_._peg_._2136, 1423760_._3_._peg_._705, 1423760_._3_._peg_._813, 1423760_._3_._peg_._764, 1423760_._3_._peg_._461, 1423760_._3_._peg_._384, 1423760_._3_._peg_._542, 1423760_._3_._peg_._1319, 1423760_._3_._peg_._1320